Arginine biosynthesis - Haloarcula hispanica ATCC 33960
KEGG pathway hhi00220
Organism: Haloarcula hispanica ATCC 33960 (Prokaryotes > Archaea > Methanobacteriota > Haloarcula)
Projected from a reference pathway through KEGG orthologs, so not all of it need apply to this organism.
Class: Metabolism > Amino acid metabolism

## Ornithine biosynthesis, mediated by LysW, glutamate => ornithine (module M00763, complete in this genome)
(1) L-Glutamate => LysW-L-glutamate. L-Glutamate + alpha-Aminoadipate carrier protein LysW + ATP <=> LysW-L-glutamate + ADP + Orthophosphate (R10929, EC 6.3.2.60). Catalysed by glutamate---[amino group carrier protein] ligase: argX (HAH_3083).
(2) LysW-L-glutamate => LysW-L-glutamyl 5-phosphate. LysW-L-glutamate + ATP <=> LysW-L-glutamyl 5-phosphate + ADP (R10930, EC 2.7.2.19). Catalysed by [amino group carrier protein]-L-2-aminoadipate/L-glutamate 6-kinase: argB2 (HAH_3081).
(3) LysW-L-glutamyl 5-phosphate => LysW-L-glutamate 5-semialdehyde. LysW-L-glutamyl 5-phosphate + NADPH + H+ <=> LysW-L-glutamate 5-semialdehyde + NADP+ + Orthophosphate (R10931, EC 1.2.1.106). Catalysed by [amino group carrier protein]-6-phospho-L-2-aminoadipate/5-phospho-L-glutamate reductase: argC (HAH_3082).
(4) LysW-L-glutamate 5-semialdehyde => LysW-L-ornithine. LysW-L-glutamate 5-semialdehyde + L-Glutamate <=> LysW-L-ornithine + 2-Oxoglutarate (R10932, EC 2.6.1.-). Catalysed by [amino-group carrier protein]-gamma-(L-lysyl/L-ornithyl)-L-glutamate aminotransferase: argD (HAH_3080).
(5) LysW-L-ornithine => L-Ornithine. LysW-L-ornithine + H2O <=> L-Ornithine + alpha-Aminoadipate carrier protein LysW (R10933, EC 3.5.1.132). Catalysed by [amino group carrier protein]-lysine/ornithine hydrolase: argE1 (HAH_3079).

## Arginine biosynthesis, ornithine => arginine (module M00844, complete in this genome)
(1) Carbamoyl phosphate + L-Ornithine => L-Citrulline. Carbamoyl phosphate + L-Ornithine <=> Orthophosphate + L-Citrulline (R01398, EC 2.1.3.3). Catalysed by ornithine carbamoyltransferase: argF (HAH_3078).
(2) L-Citrulline + L-Aspartate => N-(L-Arginino)succinate. ATP + L-Citrulline + L-Aspartate <=> AMP + Diphosphate + N-(L-Arginino)succinate (R01954, EC 6.3.4.5). Catalysed by argininosuccinate synthase: argG (HAH_3086).
(3) N-(L-Arginino)succinate => L-Arginine + Fumarate. N-(L-Arginino)succinate <=> Fumarate + L-Arginine (R01086, EC 4.3.2.1). Catalysed by argininosuccinate lyase: argH (HAH_3085).

## Ornithine-ammonia cycle (module M00978, partly present)
(1) Ammonia => L-Glutamine. ATP + L-Glutamate + Ammonia <=> ADP + Orthophosphate + L-Glutamine (R00253, EC 6.3.1.2). Catalysed by glutamine synthetase: glnA1 (HAH_0065).
(2) L-Glutamine => Carbamoyl phosphate. 2 ATP + L-Glutamine + HCO3- + H2O <=> 2 ADP + Orthophosphate + L-Glutamate + Carbamoyl phosphate (R00575, EC 6.3.5.5). Catalysed by carbamoyl-phosphate synthase large subunit: carB (HAH_0599); carbamoyl-phosphate synthase small subunit: carA (HAH_0602).
(3) Carbamoyl phosphate => L-Citrulline. Reaction R01398 (argF), as in step 1 of module M00844.
(4) L-Citrulline => N-(L-Arginino)succinate. Reaction R01954 (argG), as in step 2 of module M00844.
(5) N-(L-Arginino)succinate => L-Arginine. Reaction R01086 (argH), as in step 3 of module M00844.
(6) L-Arginine => CO2 + Ammonia. Reaction R13308. No gene is listed for this step.

## Further reactions
N-Acetyl-L-citrulline => L-Citrulline. N-Acetyl-L-citrulline + H2O <=> Acetate + L-Citrulline (R09107, EC 3.5.1.16). Catalysed by acetylornithine deacetylase: argE (HAH_2586).
N-Acetylornithine => L-Ornithine. N-Acetylornithine + H2O <=> Acetate + L-Ornithine (R00669, EC 3.5.1.16). Catalysed by acetylornithine deacetylase: argE.
L-Arginine => L-Ornithine + Urea. L-Arginine + H2O <=> L-Ornithine + Urea (R00551, EC 3.5.3.1). Catalysed by arginase: arg1 (HAH_1182), arg2 (HAH_1240).
L-Glutamate <=> Ammonia. L-Glutamate + NAD+ + H2O <=> 2-Oxoglutarate + Ammonia + NADH + H+ (R00243, EC 1.4.1.3). Catalysed by glutamate dehydrogenase (NAD(P)+): gdhA1 (HAH_1239), gdhA2 (HAH_1424), gdhA3 (HAH_5030), gdhA4 (HAH_5034).
L-Glutamate <=> Ammonia. L-Glutamate + NADP+ + H2O <=> 2-Oxoglutarate + Ammonia + NADPH + H+ (R00248, EC 1.4.1.3). Catalysed by glutamate dehydrogenase (NAD(P)+): gdhA1, gdhA2, gdhA3, gdhA4.
L-Glutamine => Ammonia. L-Glutamine + H2O <=> L-Glutamate + Ammonia (R00256, EC 3.5.1.2, 6.3.5.5). Catalysed by carbamoyl-phosphate synthase large subunit: carB; carbamoyl-phosphate synthase small subunit: carA; phosphoribosylformylglycinamidine synthase subunit PurQ / glutaminase: purQ (HAH_0513).
Urea => Ammonia + HCO3-. Urea + 2 H2O <=> HCO3- + 2 Ammonia (R13420, EC 3.5.1.5). Catalysed by urease subunit alpha: ureC (HAH_5078); urease subunit beta: ureB (HAH_5079); urease subunit gamma: ureA (HAH_5077).
2-Oxoglutarate => L-Glutamate. L-Aspartate + 2-Oxoglutarate <=> Oxaloacetate + L-Glutamate (R00355, EC 2.6.1.1). Catalysed by aspartate aminotransferase: aspB2 (HAH_0715), aspB5 (HAH_2018), aspB6 (HAH_4320).

## Other genes on the map
HAH_3084: lysine biosynthesis protein LysW [K05826]

## Modules complete in this genome
Ornithine biosynthesis, mediated by LysW, glutamate => ornithine (M00763)
Arginine biosynthesis, ornithine => arginine (M00844)
